KBase model GCF_000317855.1: Terpenoid backbone biosynthesis
Organism: Streptococcus dysgalactiae subsp. equisimilis AC-2713
10 reactions and 9 genes.
The model file names no subsystems; reactions are grouped by the subsystem or pathway that their identifiers have in BiGG, VMH, KEGG or MetaCyc, so a group may be only a fragment of its pathway.

1. ATP:4-(Cytidine 5'-diphospho)-2-C-methyl-D-erythritol 2-phosphotransferase (rxn03908_c0), EC 2.7.1.148
   ATP + 4--cytidine5-diphospho-2-C-methyl-D-erythritol <-> ADP + H+ + 2-phospho-4--cytidine5-diphospho-2-C-methyl-D-erythritol  (cytosol)
   Genes: SDSE_RS11245

2. (R)-Mevalonate:NADP+ oxidoreductase (CoA acylating) (rxn01501_c0), EC 1.1.1.34
   2 NADPH + 2 H+ + HMG-CoA -> 2 NADP + CoA + Mevalonic acid  (cytosol)

3. ATP:(R)-mevalonate 5-phosphotransferase (rxn01607_c0), EC 2.7.1.36
   ATP + Mevalonic acid <-> ADP + H+ + 5-phosphomevalonate  (cytosol)
   Genes: SDSE_RS14700

4. ATP:(R)-5-phosphomevalonate phosphotransferase (rxn02322_c0), EC 2.7.4.2
   ATP + H+ + 5-phosphomevalonate <-> ADP + 5-diphosphomevalonate  (cytosol)
   Genes: SDSE_RS14710

5. ATP:(R)-5-diphosphomevalonate carboxy-lyase (adding ATP; isopentenyl-diphosphate-forming) (rxn00829_c0), EC 4.1.1.33
   ATP + 5-diphosphomevalonate -> ADP + Phosphate + CO2 + Isopentenyldiphosphate  (cytosol)
   Genes: SDSE_RS14705

6. trans,trans-Farnesyl-diphosphate:isopentenyl-diphosphate farnesyltranstransferase (rxn01486_c0), EC 2.5.1.29
   Isopentenyldiphosphate + Farnesyldiphosphate -> PPi + H+ + Geranylgeranyl diphosphate  (cytosol)
   Genes: SDSE_RS11240 or SDSE_RS15315

7. Isopentenyl-diphosphate delta3-delta2-isomerase (rxn00830_c0), EC 5.3.3.2
   Isopentenyldiphosphate <-> DMAPP  (cytosol)
   Genes: SDSE_RS14715

8. Dimethylallyl-diphosphate:isopentenyl-diphosphate (rxn01213_c0), EC 2.5.1.1
   Isopentenyldiphosphate + DMAPP -> PPi + H+ + Geranyldiphosphate  (cytosol)
   Genes: SDSE_RS18040

9. Geranyl-diphosphate:isopentenyl-diphosphate geranyltrans-transferase (rxn01466_c0), EC 2.5.1.10
   Isopentenyldiphosphate + Geranyldiphosphate -> PPi + H+ + Farnesyldiphosphate  (cytosol)
   Genes: SDSE_RS18040

10. Undecaprenyl diphosphate synthase (rxn09345_c0), EC 2.5.1.31
   8 Isopentenyldiphosphate + Farnesyldiphosphate <-> 8 PPi + 8 H+ + Bactoprenyl diphosphate  (cytosol)
   Genes: SDSE_RS11850